Glutamate metabolism in an organism or community that the file does not name
Subsystem of imIsor_annotated (weilandtd/flux-transfomer), a genome-scale metabolic model of an organism or community that the file does not name. It holds 6 reactions.
The model file names no subsystems; reactions are grouped by the subsystem or pathway that their identifiers have in BiGG, VMH, KEGG or MetaCyc, so a group may be only a fragment of its pathway.

1. Chitin synthase (CHTNS_c)
   UDP-N-acetyl-alpha-D-glucosamine → chitin + H+ + UDP  (cytosol)

2. Glutamine synthetase (GLNS_c), EC 6.3.1.2
   ATP + L-glutamate + ammonium → ADP + L-glutamine + H+ + phosphate  (cytosol)

3. Glutamate synthase  NADH2 (GLUSx_c), EC 1.4.1.14
   2-oxoglutarate + L-glutamine + H+ + NADH → 2 L-glutamate + NAD  (cytosol)

4. Glutamate Decarboxylase (GLUDC_c), EC 4.1.1.15
   L-glutamate + H+ → gamma-aminobutyrate + carbon dioxide  (cytosol)

5. Glutamate dehydrogenase  NAD (GLUDxi_c), EC 1.4.1.2, 1.4.1.3, 1.4.1.4
   L-glutamate + H2O + NAD → 2-oxoglutarate + H+ + NADH + ammonium  (cytosol)

6. Glutamate dehydrogenase (NADP) (GLUDy_c), EC 1.4.1.13, 1.4.1.3, 1.4.1.4
   2-oxoglutarate + H+ + NADPH + ammonium → L-glutamate + H2O + NADP(+)  (cytosol)